Cardiolipin Biosynthesis CL(20:3(11Z,14Z,17Z)/20:2(11Z,14Z)/20:5(5Z,8Z,11Z,14Z,17Z)/18:2(9Z,12Z)) (SMP0329902)

Organism: Mus musculus
Category: Metabolite Pathway / Metabolic

Summary:
Cardiolipin (CL) is an important component of the inner mitochondrial membrane where it constitutes about 20% of the total lipid composition. It is essential for the optimal function of numerous enzymes that are involved in mitochondrial energy metabolism (Wikipedia). Cardiolipin biosynthesis occurs mainly in the mitochondria, but there also exists an alternative synthesis route for CDP-diacylglycerol that takes place in the endoplasmic reticulum. This second route may supplement this pathway. All membrane-localized enzymes are coloured dark green in the image. First, dihydroxyacetone phosphate (or glycerone phosphate) from glycolysis is used by the cytosolic enzyme glycerol-3-phosphate dehydrogenase [NAD(+)] to synthesize sn-glycerol 3-phosphate. Second, the mitochondrial outer membrane enzyme glycerol-3-phosphate acyltransferase esterifies an acyl-group to the sn-1 position of sn-glycerol 3-phosphate to form 1-acyl-sn-glycerol 3-phosphate (lysophosphatidic acid or LPA). Third, the enzyme 1-acyl-sn-glycerol-3-phosphate acyltransferase converts LPA into phosphatidic acid (PA or 1,2-diacyl-sn-glycerol 3-phosphate) by esterifying an acyl-group to the sn-2 position of the glycerol backbone. PA is then transferred to the inner mitochondrial membrane to continue cardiolipin synthesis. Fourth, magnesium-dependent phosphatidate cytidylyltransferase catalyzes the conversion of PA into CDP-diacylglycerol. Fifth, CDP-diacylglycerol--glycerol-3-phosphate 3-phosphatidyltransferase synthesizes phosphatidylglycerophosphate (PGP). Sixth, phosphatidylglycerophosphatase and protein-tyrosine phosphatase dephosphorylates PGP to form phosphatidylglycerol (PG). Last, cardiolipin synthase catalyzes the synthesis of cardiolipin by transferring a phosphatidyl group from a second CDP-diacylglycerol to PG. It requires a divalent metal cation cofactor.

References:
PMID 3027100, PMID 3755721, PMID 3015943, PMID 1721057, PMID 16682971, PMID 16141072